One subsystem of I46 (AGStecher/OMM12-Resource), a genome-scale metabolic model of [Clostridium] innocuum: 60 reactions and 4 genes.

- CoA + 3-Oxoadipyl-CoA => Acetyl-CoA + Succinyl-CoA in the cytosol. Succinyl-CoA:acetyl-CoA C-acyltransferase (EC 2.3.1.9, 2.3.1.16), encoded by QQR26025_1 or QQR26026_1.
- Acetyl-CoA + Propionyl-CoA <=> CoA + 2-Methylacetoacetyl-CoA in the cytosol. acetyl-CoA:propanoyl-CoA 2-C-acetyltransferase (EC 2.3.1.9, 2.3.1.16), encoded by QQR26025_1 or QQR26026_1.
- Acetyl-CoA + Butyryl-CoA <=> CoA + 3-Oxohexanoyl-CoA in the cytosol. butanoyl-CoA:acetyl-CoA C-butanoyltransferase (EC 2.3.1.9, 2.3.1.16), encoded by QQR26025_1 or QQR26026_1.
- NAD + (S)-Hydroxyhexanoyl-CoA <=> H+ + NADH + 3-Oxohexanoyl-CoA in the cytosol. (S)-Hydroxyhexanoyl-CoA:NAD+ oxidoreductase (EC 1.1.1.35), encoded by QQR26030_1.
- Acetyl-CoA + Octanoyl-CoA <=> CoA + 3-Oxodecanoyl-CoA in the cytosol. Octanoyl-CoA:acetyl-CoA C-acyltransferase (EC 2.3.1.9, 2.3.1.16), encoded by QQR26025_1 or QQR26026_1.
- NAD + (S)-Hydroxydecanoyl-CoA <=> H+ + NADH + 3-Oxodecanoyl-CoA in the cytosol. (S)-Hydroxydecanoyl-CoA:NAD+ oxidoreductase (EC 1.1.1.35), encoded by QQR26030_1.
- Acetyl-CoA + Myristoyl-CoA <=> CoA + 3-Oxopalmitoyl-CoA in the cytosol. myristoyl-CoA:acetylCoA C-myristoyltransferase (EC 2.3.1.9, 2.3.1.16), encoded by QQR26025_1 or QQR26026_1.
- NAD + (S)-3-Hydroxyhexadecanoyl-CoA <=> H+ + NADH + 3-Oxopalmitoyl-CoA in the cytosol. (S)-3-Hydroxyhexadecanoyl-CoA:NAD+ oxidoreductase (EC 1.1.1.35), encoded by QQR26030_1.
- Acetyl-CoA + Decanoyl-CoA <=> CoA + 3-Oxododecanoyl-CoA in the cytosol. Decanoyl-CoA:acetyl-CoA C-acyltransferase (EC 2.3.1.9, 2.3.1.16), encoded by QQR26025_1 or QQR26026_1.
- NAD + (S)-3-Hydroxydodecanoyl-CoA <=> H+ + NADH + 3-Oxododecanoyl-CoA in the cytosol. (S)-3-Hydroxydodecanoyl-CoA:NAD+ oxidoreductase (EC 1.1.1.35), encoded by QQR26030_1.
- Acetyl-CoA + Hexanoyl-CoA <=> CoA + 3-Oxooctanoyl-CoA in the cytosol. Hexanoyl-CoA:acetyl-CoA C-acyltransferase (EC 2.3.1.9, 2.3.1.16), encoded by QQR26025_1 or QQR26026_1.
- NAD + (S)-Hydroxyoctanoyl-CoA <=> H+ + NADH + 3-Oxooctanoyl-CoA in the cytosol. (S)-Hydroxyoctanoyl-CoA:NAD+ oxidoreductase (EC 1.1.1.35), encoded by QQR26030_1.
- CoA + Benzoyl acetyl-CoA <=> H+ + Acetyl-CoA + Benzoyl-CoA in the cytosol. rxn03796 (EC 2.3.1.9, 2.3.1.16), encoded by QQR26025_1 or QQR26026_1.
- Acetyl-CoA + Acyl-CoA <=> CoA + 3-Oxoacyl-CoA in the cytosol. Acyl-CoA:acetyl-CoA C-acyltransferase (EC 2.3.1.9, 2.3.1.16), encoded by QQR26025_1 or QQR26026_1.
- NAD + (S)-3-Hydroxyacyl-CoA <=> H+ + NADH + 3-Oxoacyl-CoA in the cytosol. (3S)-3-Hydroxyacyl-CoA:NAD+ oxidoreductase (EC 1.1.1.35), encoded by QQR26030_1.
- Acetyl-CoA + Lauroyl-CoA <=> CoA + 3-Oxotetradecanoyl-CoA in the cytosol. Lauroyl-CoA:acetyl-CoA C-acyltransferase (EC 2.3.1.9, 2.3.1.16), encoded by QQR26025_1 or QQR26026_1.
- H+ + NADH + 3-Oxotetradecanoyl-CoA => NAD + (S)-3-Hydroxytetradecanoyl-CoA in the cytosol. (S)-3-Hydroxytetradecanoyl-CoA:NAD+ oxidoreductase (EC 1.1.1.35), encoded by QQR26030_1.
- (S)-3-Hydroxytetradecanoyl-CoA <=> H2O + (2E)-Tetradecenoyl-CoA in the cytosol. (S)-3-Hydroxytetradecanoyl-CoA hydro-lyase (EC 4.2.1.74), encoded by QQR26031_1.
- Acetyl-CoA + OPC6-CoA <=> CoA + 3-Oxo-OPC8-CoA in the cytosol. rxn07681 (EC 2.3.1.9, 2.3.1.16), encoded by QQR26025_1 or QQR26026_1.
- NAD + 3-Hydroxy-OPC8-CoA <=> H+ + NADH + 3-Oxo-OPC8-CoA in the cytosol. rxn07680 (EC 1.1.1.35), encoded by QQR26030_1.
- Acetyl-CoA + OPC4-CoA <=> CoA + 3-Oxo-OPC6-CoA in the cytosol. rxn07685 (EC 2.3.1.9, 2.3.1.16), encoded by QQR26025_1 or QQR26026_1.
- NAD + 3-Hydroxy-OPC6-CoA <=> H+ + NADH + 3-Oxo-OPC6-CoA in the cytosol. rxn07684 (EC 1.1.1.35), encoded by QQR26030_1.
- Acetyl-CoA + (+)-7-Isojasmonic acid CoA <=> CoA + 3-Oxo-OPC4-CoA in the cytosol. rxn07689 (EC 2.3.1.9, 2.3.1.16), encoded by QQR26025_1 or QQR26026_1.
- NAD + 3-Hydroxy-OPC4-CoA <=> H+ + NADH + 3-Oxo-OPC4-CoA in the cytosol. rxn07688 (EC 1.1.1.35), encoded by QQR26030_1.
- Acetyl-CoA + (4Z,7Z,10Z,13Z,16Z,19Z)-Docosahexaenoyl-CoA <=> CoA + (6Z,9Z,12Z,15Z,18Z,21Z)-3-Oxotetracosahexa-6,9,12,15,18,21-enoyl-CoA in the cytosol. rxn07727 (EC 2.3.1.9, 2.3.1.16), encoded by QQR26025_1 or QQR26026_1.
- Acetyl-CoA + (4Z,7Z,10Z,13Z,16Z)-Docosapentaenoyl-CoA <=> CoA + (6Z,9Z,12Z,15Z,18Z)-3-Oxotetracosapenta-6,9,12,15,18-enoyl-CoA in the cytosol. rxn07743 (EC 2.3.1.9, 2.3.1.16), encoded by QQR26025_1 or QQR26026_1.
- CoA + 7-Methyl-3-oxo-6-octenoyl-CoA <=> Acetyl-CoA + 5-Methylhex-4-enoyl-CoA in the cytosol. 7-methyl-3-oxo-6-octenoyl-CoA:acetyl-CoA C-acyltransferase (EC 2.3.1.9, 2.3.1.16), encoded by QQR26025_1 or QQR26026_1.
- CoA + 5-Methyl-3-oxo-4-hexenoyl-CoA <=> H+ + Acetyl-CoA + Dimethylacryloyl-CoA in the cytosol. 3-methylcrotonyl-CoA:acetyl-CoA C-acyltransferase (EC 2.3.1.9, 2.3.1.16), encoded by QQR26025_1 or QQR26026_1.
- 3-Hydroxyisovaleryl-CoA <=> H2O + H+ + Dimethylacryloyl-CoA in the cytosol. 3-Hydroxyisopentyl-CoA hydro-lyase (EC 4.2.1.17), encoded by QQR26031_1.
- NAD + (S)-3-Hydroxybutyryl-CoA <=> H+ + NADH + Acetoacetyl-CoA in the cytosol. (S)-3-Hydroxybutanoyl-CoA:NAD+ oxidoreductase (EC 1.1.1.35), encoded by QQR26030_1.
- 3-Hydroxypropanoyl-CoA <=> H2O + Acrylyl-CoA in the cytosol. 3-Hydroxypropionyl-CoA hydro-lyase (EC 4.2.1.116), encoded by QQR26031_1.
- (S)-3-Hydroxydodecanoyl-CoA <=> H2O + (2E)-Dodecenoyl-CoA in the cytosol. (S)-3-Hydroxydodecanoyl-CoA hydro-lyase (EC 4.2.1.74), encoded by QQR26031_1.
- 2-methyl-3-hydroxy-butyryl-CoA <=> H2O + Tiglyl-CoA in the cytosol. (2S,3S)-3-Hydroxy-2-methylbutanoyl-CoA hydro-liase (EC 4.2.1.17), encoded by QQR26031_1.
- H2O + H+ + Tiglyl-CoA <=> 3-Hydroxy-2-methyl-butyryl-CoA in the cytosol. Enoyl-CoA-hydratase-1 (EC 4.2.1.17), encoded by QQR26031_1.
- H2O + Methacrylyl-CoA <=> (S)-3-Hydroxyisobutyryl-CoA in the cytosol. (S)-3-Hydroxyisobutyryl-CoA hydro-lyase (EC 4.2.1.17), encoded by QQR26031_1.
- (S)-3-Hydroxyhexadecanoyl-CoA <=> H2O + (2E)-Hexadecenoyl-CoA in the cytosol. (S)-3-Hydroxyhexadecanoyl-CoA hydro-lyase (EC 4.2.1.74), encoded by QQR26031_1.
- (S)-Hydroxydecanoyl-CoA <=> H2O + (2E)-Decenoyl-CoA in the cytosol. (S)-Hydroxydecanoyl-CoA hydro-lyase (EC 4.2.1.74), encoded by QQR26031_1.
- (S)-Hydroxyoctanoyl-CoA <=> H2O + (2E)-Octenoyl-CoA in the cytosol. (S)-Hydroxyoctanoyl-CoA hydro-lyase (EC 4.2.1.74), encoded by QQR26031_1.
- (S)-Hydroxyhexanoyl-CoA <=> H2O + (2E)-Hexenoyl-CoA in the cytosol. (S)-Hydroxyhexanoyl-CoA hydro-lyase (EC 4.2.1.74), encoded by QQR26031_1.
- NAD + 3alpha,7alpha,24-Trihydroxy-5beta-cholestanoyl-CoA <=> H+ + NADH + 3alpha,7alpha-Dihydroxy-5beta-24-oxocholestanoyl-CoA in the cytosol. 3alpha,7alpha,24-trihydroxy-5beta-cholestanoyl-CoA:NAD+ oxidoreductase (EC 1.1.1.35), encoded by QQR26030_1.
- CoA + 3alpha,7alpha-Dihydroxy-5beta-24-oxocholestanoyl-CoA => Propionyl-CoA + Chenodeoxyglycocholoyl-CoA in the cytosol. acetyl-CoA C-acyltransferase, putative / 3-ketoacyl-CoA thiolase, putative (EC 2.3.1.9, 2.3.1.16), encoded by QQR26025_1 or QQR26026_1.
- NAD + 3alpha,7alpha,12alpha,24-Tetrahydroxy-5beta-cholestanoyl-CoA <=> H+ + NADH + 3alpha,7alpha,12alpha-Trihydroxy-5beta-24-oxocholestanoyl-CoA in the cytosol. 3alpha,7alpha,12alpha,24-tetrahydroxy-5beta-cholestanoyl-CoA:NAD+ oxidoreductase (EC 1.1.1.35), encoded by QQR26030_1.
- NAD + (24R,25R)-3alpha,7alpha,12alpha,24-Tetrahydroxy-5beta-cholestan-26- oyl-CoA <=> H+ + NADH + 3alpha,7alpha,12alpha-Trihydroxy-5beta-24-oxocholestanoyl-CoA in the cytosol. 3alpha,7alpha,12alpha,24-tetrahydroxy-5beta-cholestanoyl-CoA:NAD+ oxidoreductase (EC 1.1.1.35), encoded by QQR26030_1.
- NAD + (Hydroxymethylphenyl)succinyl-CoA <=> H+ + NADH + Benzoylsuccinyl-CoA in the cytosol. (3S)-3-Hydroxyacyl-CoA:NAD+ oxidoreductase (EC 1.1.1.35), encoded by QQR26030_1.
- H2O + cis-2-Methyl-5-isopropylhexa-2,5-dienoyl-CoA <=> 3-Hydroxy-2,6-dimethyl-5-methylene-heptanoyl-CoA in the cytosol. cis-2-Methyl-5-isopropylhexa-2,5-dienoyl-CoA hydro-lyase (EC 4.2.1.17), encoded by QQR26031_1.
- H2O + trans-2-Methyl-5-isopropylhexa-2,5-dienoyl-CoA <=> 3-Hydroxy-2,6-dimethyl-5-methylene-heptanoyl-CoA in the cytosol. trans-2-Methyl-5-isopropylhexa-2,5-dienoyl-CoA hydro-lyase (EC 4.2.1.17), encoded by QQR26031_1.
- H+ + NADH + 3-Oxoadipyl-CoA => NAD + (3S)-3-Hydroxyadipyl-CoA in the cytosol. (S)-3-hydroxyacyl-CoA:NAD+ oxidoreductase (EC 1.1.1.35), encoded by QQR26030_1.
- H2O + 5-Carboxy-2-pentenoyl-CoA <=> H+ + (3S)-3-Hydroxyadipyl-CoA in the cytosol. (3S)-3-hydroxyacyl-CoA hydro-lyase (EC 4.2.1.17), encoded by QQR26031_1.
- (S)-3-Hydroxyacyl-CoA <=> H2O + trans-2-Enoyl-CoA in the cytosol. (3S)-3-Hydroxyacyl-CoA hydro-lyase (EC 4.2.1.74), encoded by QQR26031_1.
- (R)-3-Hydroxyacyl-CoA <=> H2O + cis-2,3-Dehydroacyl-CoA in the cytosol. (3R)-3-Hydroxyacyl-CoA hydro-lyase (EC 4.2.1.17), encoded by QQR26031_1.
- 3-Hydroxy-OPC8-CoA <=> H2O + trans-2-Enoyl-OPC8-CoA in the cytosol. rxn07679 (EC 4.2.1.74), encoded by QQR26031_1.
- 3-Hydroxy-OPC6-CoA <=> H2O + trans-2-Enoyl-OPC6-CoA in the cytosol. rxn07683 (EC 4.2.1.74), encoded by QQR26031_1.
- 3-Hydroxy-OPC4-CoA <=> H2O + trans-2-Enoyl-OPC4-CoA in the cytosol. rxn07687 (EC 4.2.1.74), encoded by QQR26031_1.
- H2O + (2E)-5-Methylhexa-2,4-dienoyl-CoA <=> 3-Hydroxy-5-methylhex-4-enoyl-CoA in the cytosol. 3-hydroxy-5-methylhex-4-enoyl-CoA hydro-lyase (EC 4.2.1.17), encoded by QQR26031_1.
- NAD + 3-Hydroxy-5-methylhex-4-enoyl-CoA <=> H+ + NADH + 5-Methyl-3-oxo-4-hexenoyl-CoA in the cytosol. 3-hydroxy-5-methylhex-4-enoyl-CoA:NAD+ oxidoreductase (EC 1.1.1.35), encoded by QQR26030_1.
- (S)-3-Hydroxyoctadecanoyl-CoA <=> H2O + (2E)-Octadecenoyl-CoA in the cytosol. 3-hydroxyacyl-CoA dehydratase (3-hydroxyoctadecanoyl-CoA) (EC 4.2.1.17), encoded by QQR26031_1.
- NAD + (S)-3-Hydroxyoctadecanoyl-CoA => H+ + NADH + 3-Oxostearoyl-CoA in the cytosol. 3-hydroxyacyl-CoA dehydrogenase (3-oxooctadecanoyl-CoA) (EC 1.1.1.35), encoded by QQR26030_1.
- CoA + 3-Oxostearoyl-CoA => H+ + Acetyl-CoA + Palmitoyl-CoA in the cytosol. 3-ketoacyl-CoA thiolase (EC 2.3.1.9, 2.3.1.16), encoded by QQR26025_1 or QQR26026_1.
- H2O + H+ + Methacrylyl-CoA <=> 3-Hydroxyisobutyryl-CoA in the cytosol. Enoyl-CoA hydratase (EC 4.2.1.17), encoded by QQR26031_1.
- NAD + (2R)-3-hydroxy-2-methylpropanoate <=> H+ + NADH + (2S)-2-methyl-3-oxopropanoate in the cytosol. 3-Hydroxy-2-methylpropanoate:NAD+ oxidoreductase (EC 1.1.1.35), encoded by QQR26030_1.

Genes: QQR26025_1, QQR26026_1, QQR26030_1, QQR26031_1

Subsystem: fatty acid beta-oxidation I